Comamonas testosteroni S28 (Dengtongchu/Genome-metabolic-model): Cysteine Metabolism
Organism: Comamonas testosteroni
16 reactions and 28 genes.
The model file names no subsystems; reactions are grouped by the subsystem or pathway that their identifiers have in BiGG, VMH, KEGG or MetaCyc, so a group may be only a fragment of its pathway.

1. Alanyl aminopeptidase (cys-gly) (AMPTASECG), EC 3.4.11.1, 3.4.11.2, 3.4.11.23, 3.4.13.-, 3.4.13.18
   Cys Gly + H2O -> L-Cysteine + Glycine  (cytosol)
   Genes: NODE_3_length_556837_cov_78_686159_426 or NODE_4_length_520246_cov_54_183304_219 or NODE_4_length_520246_cov_54_183304_412 or NODE_4_length_520246_cov_54_183304_86 or (NODE_1_length_785287_cov_50_781801_640 and NODE_8_length_334676_cov_62_136907_83)
   Rhea 28783, 28784; KEGG R00899; MetaNetX MNXR95828

2. Cysteine Desulfhydrase (CYSDS), EC 4.4.1.1, 4.4.1.28, 4.4.1.8
   L-Cysteine + H2O -> Hydrogen sulfide + Ammonium + Pyruvate  (cytosol)
   Genes: NODE_2_length_718763_cov_73_423519_572 or NODE_4_length_520246_cov_54_183304_123 or NODE_4_length_520246_cov_54_183304_155
   Rhea 24931, 24932; KEGG R00782; MetaNetX MNXR96994

3. Cysteine synthase (CYSS), EC 2.5.1.47, 2.5.1.65
   O-Acetyl-L-serine + Hydrogen sulfide -> Acetate + L-Cysteine + H+  (cytosol)
   Genes: NODE_10_length_219819_cov_66_103436_59 or NODE_2_length_718763_cov_73_423519_421 or NODE_8_length_334676_cov_62_136907_137
   Rhea 14829, 14830; KEGG R00897; MetaNetX MNXR97007

4. Cysteine desulfurase (CYSDSF)
   L-Cysteine <-> L-Alanine + Sulfur  (cytosol)
   Genes: NODE_4_length_520246_cov_54_183304_412
   MetaNetX MNXR138195

5. Cysteine transaminase (CYSTA), EC 2.6.1.1, 2.6.1.3
   2-Oxoglutarate + L-Cysteine -> L-Glutamate + Mercaptopyruvate  (cytosol)
   Rhea 17441, 17442; KEGG R00895, R00896; MetaNetX MNXR96990

6. 3-mercaptopyruvate sulfurtransferase (MCPST), EC 2.8.1.2
   Hydrogen cyanide + Mercaptopyruvate -> H+ + Pyruvate + Thiocyanate  (cytosol)
   Genes: NODE_7_length_346203_cov_62_913408_286
   Rhea 21740, 21741; KEGG R03106; MetaNetX MNXR138585

7. Cysteine synthase (CYSS_2), EC 2.5.1.47, 2.5.1.65
   O-Acetyl-L-serine + Hydrogen sulfide -> Acetate + L-Cysteine + H+  (cytosol)
   Genes: NODE_2_length_718763_cov_73_423519_421
   Rhea 14829, 14830; KEGG R00897; MetaNetX MNXR97007

8. Sulfate adenyltransferase (SADT2), EC 2.7.7.4
   ATP + GTP + H2O + Sulfate -> Adenosine 5'-phosphosulfate + GDP + Phosphate + Diphosphate  (cytosol)
   Genes: NODE_8_length_334676_cov_62_136907_206
   MetaNetX MNXR104241

9. Adenylyl-sulfate kinase (ADSK), EC 2.7.1.25
   Adenosine 5'-phosphosulfate + ATP -> ADP + H+ + 3'-Phosphoadenylyl sulfate  (cytosol)
   Genes: NODE_8_length_334676_cov_62_136907_206
   Rhea 24152, 24153; KEGG R00509; MetaNetX MNXR95159

10. Phosphoadenylyl-sulfate reductase (thioredoxin) (PAPSR), EC 1.8.4.8
   3'-Phosphoadenylyl sulfate + Reduced thioredoxin -> 2 H+ + Adenosine 3',5'-bisphosphate + Sulfite + Oxidized thioredoxin  (cytosol)
   Genes: NODE_13_length_160692_cov_54_652718_114 or NODE_2_length_718763_cov_73_423519_300 or NODE_2_length_718763_cov_73_423519_484 or NODE_3_length_556837_cov_78_686159_472 or NODE_8_length_334676_cov_62_136907_199 or NODE_8_length_334676_cov_62_136907_208 or (NODE_2_length_718763_cov_73_423519_484 and NODE_8_length_334676_cov_62_136907_208)
   KEGG R02021; MetaNetX MNXR102376

11. Sulfite reductase (NADPH2) (SULR), EC 1.8.1.2
   5 H+ + 3 NADPH + Sulfite -> 3 H2O + Hydrogen sulfide + 3 NADP+  (cytosol)
   Genes: NODE_13_length_160692_cov_54_652718_155 or NODE_8_length_334676_cov_62_136907_210 or (NODE_4_length_520246_cov_54_183304_26 and NODE_8_length_334676_cov_62_136907_210)
   Rhea 13801, 13802; KEGG R00858; MetaNetX MNXR104650

12. Phosphoadenylyl-sulfate reductase (glutaredoxin) (PAPSR2), EC 1.8.4.8
   Glutaredoxin (reduced) + 3'-Phosphoadenylyl sulfate -> Glutaredoxin (oxidized) + 2 H+ + Adenosine 3',5'-bisphosphate + Sulfite  (cytosol)
   Genes: NODE_12_length_164244_cov_71_978562_20 or NODE_1_length_785287_cov_50_781801_138 or NODE_5_length_373865_cov_75_015959_65 or NODE_8_length_334676_cov_62_136907_208 or (NODE_12_length_164244_cov_71_978562_20 and NODE_8_length_334676_cov_62_136907_208) or (NODE_5_length_373865_cov_75_015959_65 and NODE_8_length_334676_cov_62_136907_208)
   MetaNetX MNXR102377

13. Serine O-acetyltransferase (SERAT), EC 2.3.1.30
   Acetyl-CoA + L-Serine <-> O-Acetyl-L-serine + CoA  (cytosol)
   Genes: NODE_17_length_54169_cov_67_935602_45 or NODE_9_length_238300_cov_74_656013_221
   Rhea 24560, 24561; KEGG R00586; MetaNetX MNXR104275

14. Cysteine synthase  Thiosulfate (AHSERL4), EC 2.5.1.47, 2.5.1.49, 4.2.99.8
   O-Acetyl-L-serine + Reduced thioredoxin + Thiosulfate -> Acetate + L-Cysteine + H+ + Sulfite + Oxidized thioredoxin  (cytosol)
   Genes: NODE_10_length_219819_cov_66_103436_59 or NODE_2_length_718763_cov_73_423519_421
   KEGG R04859; MetaNetX MNXR95636

15. O-acetyl-L-serine sulfhydrylase (SLCYSS), EC 2.5.1.47
   O-Acetyl-L-serine + Thiosulfate -> Acetate + S-Sulfo-L-cysteine  (cytosol)
   Genes: NODE_10_length_219819_cov_66_103436_59 or NODE_2_length_718763_cov_73_423519_421
   Rhea 30891, 30892; KEGG R03132; MetaNetX MNXR95415

16. S-sulfo-L-cysteine sulfite lyase (SCYSSL)
   2 Reduced glutathione + S-Sulfo-L-cysteine -> L-Cysteine + Oxidized glutathione + H+ + Sulfite  (cytosol)
   MetaNetX MNXR104299

Genes: NODE_8_length_334676_cov_62_136907_206, NODE_10_length_219819_cov_66_103436_59, NODE_2_length_718763_cov_73_423519_421, NODE_3_length_556837_cov_78_686159_426, NODE_4_length_520246_cov_54_183304_219, NODE_4_length_520246_cov_54_183304_412, NODE_4_length_520246_cov_54_183304_86, NODE_1_length_785287_cov_50_781801_640, NODE_8_length_334676_cov_62_136907_83, NODE_2_length_718763_cov_73_423519_572, NODE_4_length_520246_cov_54_183304_123, NODE_4_length_520246_cov_54_183304_155, NODE_8_length_334676_cov_62_136907_137, NODE_7_length_346203_cov_62_913408_286, NODE_13_length_160692_cov_54_652718_114, NODE_2_length_718763_cov_73_423519_300, NODE_2_length_718763_cov_73_423519_484, NODE_3_length_556837_cov_78_686159_472, NODE_8_length_334676_cov_62_136907_199, NODE_8_length_334676_cov_62_136907_208, NODE_12_length_164244_cov_71_978562_20, NODE_1_length_785287_cov_50_781801_138, NODE_5_length_373865_cov_75_015959_65, NODE_17_length_54169_cov_67_935602_45, NODE_9_length_238300_cov_74_656013_221, NODE_13_length_160692_cov_54_652718_155, NODE_8_length_334676_cov_62_136907_210, NODE_4_length_520246_cov_54_183304_26